One subsystem of L_lactis_NZ9000 (DriesClose/Validation-PaRMMoSaHN), a genome-scale metabolic model of an organism or community that the file does not name: 10 reactions and 4 genes.

1. S-Adenosyl-L-homocysteine homocysteinylribohydrolase, EC 3.2.2.9
   H2O + S-Adenosyl-homocysteine <-> Adenine + S-Ribosylhomocysteine  (cytosol)
   Genes: KDHFCO_10710

2. Methylthioadenosine methylthioribohydrolase, EC 3.2.2.9, 3.2.2.16
   H2O + 5-Methylthioadenosine <-> Adenine + 5-Methylthio-D-ribose  (cytosol)
   Genes: KDHFCO_10710

3. 5'-deoxyadenosine nuclosidase, EC 3.2.2.9
   H2O + 5'-Deoxyadenosine <-> Adenine + 5'-deoxyribose  (cytosol)
   Genes: KDHFCO_10710

4. 5'-deoxyadenosine nuclosidase, EC 3.2.2.9
   H2O + 5'-Deoxyadenosine <-> Adenine + 5-Deoxy-D-ribose  (cytosol)
   Genes: KDHFCO_10710

5. S-(5-deoxy-D-ribos-5-yl)-L-homocysteine homocysteine-lyase, EC 4.4.1.21, 3.13.1.2
   H2O + S-Ribosylhomocysteine <-> Homocysteine + D-Ribose  (cytosol)
   Genes: KDHFCO_01445

6. 5-Methyltetrahydropteroyltri-L-glutamate:L-homocysteine S-methyltransferase, EC 2.1.1.14
   Homocysteine + 5-Methyltetrahydropteroyltri-L-glutamate -> L-Methionine + Tetrahydropteroyltri-L-glutamate  (cytosol)
   Genes: KDHFCO_06390

7. ATP:L-methionine S-adenosyltransferase, EC 2.5.1.6, 2.4.2.13
   H2O + ATP + L-Methionine -> PPi + Phosphate + H+ + S-Adenosyl-L-methionine  (cytosol)
   Genes: KDHFCO_11180

8. 5-methyltetrahydropteroyltri-L-glutamate:L-selenohomocysteine Se-methyltransferase, EC 2.1.1.14
   5-Methyltetrahydropteroyltri-L-glutamate + Selenohomocysteine <-> Tetrahydropteroyltri-L-glutamate + Selenomethionine  (cytosol)
   Genes: KDHFCO_06390

9. ATP:L-selenomethione S-adenosyltransferase, EC 2.5.1.6, 2.4.2.13
   H2O + ATP + Selenomethionine -> PPi + Phosphate + H+ + Se-Adenosylselenomethionine  (cytosol)
   Genes: KDHFCO_11180

10. S-ribosylhomocysteine lyase, EC 4.4.1.21, 3.13.1.2
   S-Ribosylhomocysteine <-> Homocysteine + 4-5-dihydroxy-2-3-pentanedione  (cytosol)
   Genes: KDHFCO_01445

Genes: KDHFCO_11180, KDHFCO_10710, KDHFCO_01445, KDHFCO_06390

Subsystem: PWY-6151-GS